Path2Models BMID000000141378: Propanoate metabolism
Organism: Finegoldia magna (strain ATCC 29328)
4 reactions and 6 genes.
The model assigns no subsystems; reactions are grouped by the KEGG pathway of their KEGG reaction, so a group may be only a fragment of its pathway. Arrows are two-way because the pipeline did not curate directions.

- ATP + propionate <=> propanoyl phosphate + ADP in the intracellular. ATP:propanoate phosphotransferase (EC 2.7.2.1, 2.7.2.15), encoded by FMG_0852.
- CoA + propanoyl phosphate <=> propionyl-CoA(4-) + phosphate in the intracellular. propanoyl-CoA:phosphate propanoyltransferase (EC 2.3.1.8, 2.3.1.n10), encoded by FMG_1615.
- formate + propionyl-CoA(4-) <=> CoA + 2-oxobutanoate in the intracellular. propanoyl-CoA:formate C-propanoyltransferase (EC 2.3.1.54), encoded by FMG_1495.
- 2 H(+) + CO(2) + 2 reduced ferredoxin + propionyl-CoA(4-) <=> CoA + 2-oxobutanoate + 2 oxidized ferredoxin in the intracellular. 2-oxobutanoate:ferredoxin 2-oxidoreductase (CoA-propanoylating) (EC 1.2.7.1, 1.2.7.2), encoded by FMG_0216 or FMG_0217 or FMG_0218.

Genes: FMG_1615, FMG_1495, FMG_0852, FMG_0216, FMG_0217, FMG_0218